Cardiolipin Biosynthesis CL(11:0/18:0/20:0/24:0) (SMP0610848)

Organism: Rattus norvegicus
Category: Metabolite Pathway / Metabolic
Propagated by homology from SMP0185148

Description:
Cardiolipin (CL) is an important component of the inner mitochondrial membrane where it constitutes about 20% of the total lipid composition. It is essential for the optimal function of numerous enzymes that are involved in mitochondrial energy metabolism (Wikipedia). Cardiolipin biosynthesis occurs mainly in the mitochondria, but there also exists an alternative synthesis route for CDP-diacylglycerol that takes place in the endoplasmic reticulum. This second route may supplement this pathway. All membrane-localized enzymes are coloured dark green in the image. First, dihydroxyacetone phosphate (or glycerone phosphate) from glycolysis is used by the cytosolic enzyme glycerol-3-phosphate dehydrogenase [NAD(+)] to synthesize sn-glycerol 3-phosphate. Second, the mitochondrial outer membrane enzyme glycerol-3-phosphate acyltransferase esterifies an acyl-group to the sn-1 position of sn-glycerol 3-phosphate to form 1-acyl-sn-glycerol 3-phosphate (lysophosphatidic acid or LPA). Third, the enzyme 1-acyl-sn-glycerol-3-phosphate acyltransferase converts LPA into phosphatidic acid (PA or 1,2-diacyl-sn-glycerol 3-phosphate) by esterifying an acyl-group to the sn-2 position of the glycerol backbone. PA is then transferred to the inner mitochondrial membrane to continue cardiolipin synthesis. Fourth, magnesium-dependent phosphatidate cytidylyltransferase catalyzes the conversion of PA into CDP-diacylglycerol. Fifth, CDP-diacylglycerol--glycerol-3-phosphate 3-phosphatidyltransferase synthesizes phosphatidylglycerophosphate (PGP). Sixth, phosphatidylglycerophosphatase and protein-tyrosine phosphatase dephosphorylates PGP to form phosphatidylglycerol (PG). Last, cardiolipin synthase catalyzes the synthesis of cardiolipin by transferring a phosphatidyl group from a second CDP-diacylglycerol to PG. It requires a divalent metal cation cofactor.

References:
PMID 15057822, PMID 22673903, PMID 15489334, PMID 15632090